Folate biosynthesis - Arthrobacter sp. UKPF54-2
KEGG pathway artu00790
Organism: Arthrobacter sp. UKPF54-2 (Prokaryotes > Bacteria > Actinomycetota > Arthrobacter)
Derived from the reference map by orthology, which does not show that the pathway is active here.
Only part of this genome's gene assignments is listed here.
Class: Metabolism > Metabolism of cofactors and vitamins

Molybdenum cofactor biosynthesis, GTP => molybdenum cofactor (module M00880, partly present):
(1) GTP => (8S)-3',8-Cyclo-7,8-dihydroguanosine 5'-triphosphate. GTP + S-Adenosyl-L-methionine + Reduced acceptor <=> (8S)-3',8-Cyclo-7,8-dihydroguanosine 5'-triphosphate + 5'-Deoxyadenosine + L-Methionine + Acceptor (R09394, EC 4.1.99.22). Catalysed by GTP 3',8-cyclase: moaA (E7Y32_15895).
(2) (8S)-3',8-Cyclo-7,8-dihydroguanosine 5'-triphosphate => Precursor Z. (8S)-3',8-Cyclo-7,8-dihydroguanosine 5'-triphosphate + H2O <=> Precursor Z + Diphosphate (R11372, EC 4.6.1.17). Catalysed by cyclic pyranopterin monophosphate synthase: moaC (E7Y32_15880).
(3) Precursor Z => Molybdopterin. Precursor Z + 2 Thiocarboxy-[sulfur-carrier protein] <=> Molybdopterin + 2 Sulfur-carrier protein (R09395, EC 2.8.1.12). Catalysed by molybdopterin synthase catalytic subunit: E7Y32_15870.
(4) Molybdopterin => Adenylated molybdopterin. Reaction R09726.
(5) Adenylated molybdopterin => Molybdoenzyme molybdenum cofactor. Reaction R09735.

Further reactions:
  GTP => Formamidopyrimidine nucleoside triphosphate. GTP + H2O <=> Formamidopyrimidine nucleoside triphosphate (R00428, EC 3.5.4.16). Catalysed by GTP cyclohydrolase IA: folE (E7Y32_04745).
  Formamidopyrimidine nucleoside triphosphate => 2,5-Diaminopyrimidine nucleoside triphosphate. Formamidopyrimidine nucleoside triphosphate + H2O <=> 2,5-Diaminopyrimidine nucleoside triphosphate + Formate (R05046, EC 3.5.4.16). Catalysed by GTP cyclohydrolase IA: folE.
  2,5-Diaminopyrimidine nucleoside triphosphate <=> 2,5-Diamino-6-(5'-triphosphoryl-3',4'-trihydroxy-2'-oxopentyl)-amino-4-oxopyrimidine (R05048, EC 3.5.4.16). Catalysed by GTP cyclohydrolase IA: folE.
  2,5-Diamino-6-(5'-triphosphoryl-3',4'-trihydroxy-2'-oxopentyl)-amino-4-oxopyrimidine => 7,8-Dihydroneopterin 3'-triphosphate. 7,8-Dihydroneopterin 3'-triphosphate + H2O <=> 2,5-Diamino-6-(5'-triphosphoryl-3',4'-trihydroxy-2'-oxopentyl)-amino-4-oxopyrimidine (R04639, EC 3.5.4.16). Catalysed by GTP cyclohydrolase IA: folE.
  7,8-Dihydroneopterin => 6-(Hydroxymethyl)-7,8-dihydropterin. 7,8-Dihydroneopterin <=> Glycolaldehyde + 6-(Hydroxymethyl)-7,8-dihydropterin (R03504, EC 4.1.2.25). Catalysed by 7,8-dihydroneopterin aldolase/epimerase/oxygenase: folB (E7Y32_04735).
  6-(Hydroxymethyl)-7,8-dihydropterin => 6-Hydroxymethyl-7,8-dihydropterin diphosphate. ATP + 6-(Hydroxymethyl)-7,8-dihydropterin <=> AMP + 6-Hydroxymethyl-7,8-dihydropterin diphosphate (R03503, EC 2.7.6.3). Catalysed by 2-amino-4-hydroxy-6-hydroxymethyldihydropteridine diphosphokinase: folK (E7Y32_04730).
  6-(Hydroxymethyl)-7,8-dihydropterin => Dihydropteroate. 6-(Hydroxymethyl)-7,8-dihydropterin + 4-Aminobenzoate <=> Dihydropteroate + H2O (R03066, EC 2.5.1.15). Catalysed by dihydropteroate synthase: folP (E7Y32_04740).
  6-Hydroxymethyl-7,8-dihydropterin diphosphate => Dihydropteroate. 6-Hydroxymethyl-7,8-dihydropterin diphosphate + 4-Aminobenzoate <=> Diphosphate + Dihydropteroate (R03067, EC 2.5.1.15). Catalysed by dihydropteroate synthase: folP.
  GTP => 2,5-Diamino-6-(5-phospho-D-ribosylamino)pyrimidin-4(3H)-one. GTP + 4 H2O <=> Formate + 2,5-Diamino-6-(5-phospho-D-ribosylamino)pyrimidin-4(3H)-one + 2 Orthophosphate (R00425, EC 3.5.4.25). Catalysed by GTP cyclohydrolase II: ribA (E7Y32_14655).
  7,8-Dihydroneopterin => 7,8-Dihydroxanthopterin. 7,8-Dihydroneopterin + Oxygen <=> 7,8-Dihydroxanthopterin + Formate + Glycolaldehyde (R11037, EC 1.13.11.81). Catalysed by 7,8-dihydroneopterin aldolase/epimerase/oxygenase: folB.
  7,8-Dihydroneopterin <=> 7,8-Dihydromonapterin (R11073, EC 5.1.99.8). Catalysed by 7,8-dihydroneopterin aldolase/epimerase/oxygenase: folB.
  Chorismate => 4-Amino-4-deoxychorismate. Chorismate + L-Glutamine <=> 4-Amino-4-deoxychorismate + L-Glutamate (R01716, EC 2.6.1.85). Catalysed by para-aminobenzoate synthetase: pabB (E7Y32_06560).
